Reactions with no subsystem in an organism or community that the file does not name (part 2 of 3)
Subsystem of Model Exported from COBRA Toolbox (emilpaulitz/PCM), a genome-scale metabolic model of an organism or community that the file does not name. It holds 697 reactions and 469 genes.

146. PPTT (R05613_EXP_2)
   [PR0101] Isopentenyl_diphosphate + all-trans-Pentaprenyl diphosphate => Diphosphate, Pyrophosphate + all-trans-Hexaprenyl diphosphate  (chloroplast)
   Genes: ATBay_0_3G23630
   Note: Imported from aragem model, gpr from Uniprot

147. PPTT (R05613_EXP_3)
   [PR0101] Isopentenyl_diphosphate + all-trans-Pentaprenyl diphosphate => Diphosphate, Pyrophosphate + all-trans-Hexaprenyl diphosphate  (chloroplast)
   Genes: ATBay_0_3G23660
   Note: Imported from aragem model, gpr from Uniprot

148. PPTT (R05613_EXP_4)
   [PR0101] Isopentenyl_diphosphate + all-trans-Pentaprenyl diphosphate => Diphosphate, Pyrophosphate + all-trans-Hexaprenyl diphosphate  (chloroplast)
   Genes: ATBay_0_3G23680
   Note: Imported from aragem model, gpr from Uniprot

149. PPTT (R05613_EXP_5)
   [PR0101] Isopentenyl_diphosphate + all-trans-Pentaprenyl diphosphate => Diphosphate, Pyrophosphate + all-trans-Hexaprenyl diphosphate  (chloroplast)
   Genes: ATBay_0_3G38370
   Note: Imported from aragem model, gpr from Uniprot

150. PPTT (R05613_EXP_6)
   [PR0101] Isopentenyl_diphosphate + all-trans-Pentaprenyl diphosphate => Diphosphate, Pyrophosphate + all-trans-Hexaprenyl diphosphate  (chloroplast)
   Genes: ATBay_0_4G43810
   Note: Imported from aragem model, gpr from Uniprot

151. (E)-octaprenyl-diphosphate:isopentenyl-diphosphate octaprenyltranstransferase (R07267_EXP_1)
   [PR0101] Isopentenyl_diphosphate + all-trans-Octaprenyl diphosphate => Diphosphate, Pyrophosphate + all-trans-Nonaprenyl diphosphate  (chloroplast)
   Genes: ATBay_0_2G18720
   Note: Imported from aragem model, gpr from Uniprot

152. (E)-octaprenyl-diphosphate:isopentenyl-diphosphate octaprenyltranstransferase (R07267_EXP_2)
   [PR0101] Isopentenyl_diphosphate + all-trans-Octaprenyl diphosphate => Diphosphate, Pyrophosphate + all-trans-Nonaprenyl diphosphate  (chloroplast)
   Genes: ATBay_0_3G23630
   Note: Imported from aragem model, gpr from Uniprot

153. (E)-octaprenyl-diphosphate:isopentenyl-diphosphate octaprenyltranstransferase (R07267_EXP_3)
   [PR0101] Isopentenyl_diphosphate + all-trans-Octaprenyl diphosphate => Diphosphate, Pyrophosphate + all-trans-Nonaprenyl diphosphate  (chloroplast)
   Genes: ATBay_0_3G23660
   Note: Imported from aragem model, gpr from Uniprot

154. (E)-octaprenyl-diphosphate:isopentenyl-diphosphate octaprenyltranstransferase (R07267_EXP_4)
   [PR0101] Isopentenyl_diphosphate + all-trans-Octaprenyl diphosphate => Diphosphate, Pyrophosphate + all-trans-Nonaprenyl diphosphate  (chloroplast)
   Genes: ATBay_0_3G23680
   Note: Imported from aragem model, gpr from Uniprot

155. (E)-octaprenyl-diphosphate:isopentenyl-diphosphate octaprenyltranstransferase (R07267_EXP_5)
   [PR0101] Isopentenyl_diphosphate + all-trans-Octaprenyl diphosphate => Diphosphate, Pyrophosphate + all-trans-Nonaprenyl diphosphate  (chloroplast)
   Genes: ATBay_0_3G38370
   Note: Imported from aragem model, gpr from Uniprot

156. (E)-octaprenyl-diphosphate:isopentenyl-diphosphate octaprenyltranstransferase (R07267_EXP_6)
   [PR0101] Isopentenyl_diphosphate + all-trans-Octaprenyl diphosphate => Diphosphate, Pyrophosphate + all-trans-Nonaprenyl diphosphate  (chloroplast)
   Genes: ATBay_0_4G43810
   Note: Imported from aragem model, gpr from Uniprot

157. di-trans,poly-cis-decaprenyl-diphosphate:isopentenyl-diphosphate undecaprenylcistransferase (R07269_EXP_1)
   [PR0101] Isopentenyl_diphosphate + di-trans,poly-cis-Decaprenyl diphosphate => Diphosphate, Pyrophosphate + di-trans,poly-cis-Undecaprenyl diphosphate  (chloroplast)
   Genes: ATBay_0_2G18720
   Note: Imported from aragem model, gpr from Uniprot

158. di-trans,poly-cis-decaprenyl-diphosphate:isopentenyl-diphosphate undecaprenylcistransferase (R07269_EXP_2)
   [PR0101] Isopentenyl_diphosphate + di-trans,poly-cis-Decaprenyl diphosphate => Diphosphate, Pyrophosphate + di-trans,poly-cis-Undecaprenyl diphosphate  (chloroplast)
   Genes: ATBay_0_3G23630
   Note: Imported from aragem model, gpr from Uniprot

159. di-trans,poly-cis-decaprenyl-diphosphate:isopentenyl-diphosphate undecaprenylcistransferase (R07269_EXP_3)
   [PR0101] Isopentenyl_diphosphate + di-trans,poly-cis-Decaprenyl diphosphate => Diphosphate, Pyrophosphate + di-trans,poly-cis-Undecaprenyl diphosphate  (chloroplast)
   Genes: ATBay_0_3G23660
   Note: Imported from aragem model, gpr from Uniprot

160. di-trans,poly-cis-decaprenyl-diphosphate:isopentenyl-diphosphate undecaprenylcistransferase (R07269_EXP_4)
   [PR0101] Isopentenyl_diphosphate + di-trans,poly-cis-Decaprenyl diphosphate => Diphosphate, Pyrophosphate + di-trans,poly-cis-Undecaprenyl diphosphate  (chloroplast)
   Genes: ATBay_0_3G23680
   Note: Imported from aragem model, gpr from Uniprot

161. di-trans,poly-cis-decaprenyl-diphosphate:isopentenyl-diphosphate undecaprenylcistransferase (R07269_EXP_5)
   [PR0101] Isopentenyl_diphosphate + di-trans,poly-cis-Decaprenyl diphosphate => Diphosphate, Pyrophosphate + di-trans,poly-cis-Undecaprenyl diphosphate  (chloroplast)
   Genes: ATBay_0_3G38370
   Note: Imported from aragem model, gpr from Uniprot

162. di-trans,poly-cis-decaprenyl-diphosphate:isopentenyl-diphosphate undecaprenylcistransferase (R07269_EXP_6)
   [PR0101] Isopentenyl_diphosphate + di-trans,poly-cis-Decaprenyl diphosphate => Diphosphate, Pyrophosphate + di-trans,poly-cis-Undecaprenyl diphosphate  (chloroplast)
   Genes: ATBay_0_4G43810
   Note: Imported from aragem model, gpr from Uniprot

163. trans,trans,cis-geranylgeranyl-diphosphate:isopentenyl-diphosphate geranylgeranylcistransferase; (R08748_EXP_1)
   [PR0101] Isopentenyl_diphosphate + trans,trans,cis-Geranylgeranyl diphosphate => Diphosphate, Pyrophosphate + di-trans,poly-cis-Pentaprenyl diphosphate  (chloroplast)
   Genes: ATBay_0_2G18720
   Note: Imported from aragem model, gpr from Uniprot

164. ditrans,dicis-pentaprenyl-diphosphate:isopentenyl-diphosphate pentaprenylcistransferase (R08749_EXP_1)
   [PR0101] Isopentenyl_diphosphate + di-trans,poly-cis-Pentaprenyl diphosphate => Diphosphate, Pyrophosphate + di-trans,poly-cis-Hexaprenyl diphosphate  (chloroplast)
   Genes: ATBay_0_2G18720
   Note: Imported from aragem model, gpr from Uniprot

165. ditrans,tricis-hexaprenyl-diphosphate:isopentenyl-diphosphate hexaprenylcistransferase (R08750_EXP_1)
   [PR0101] Isopentenyl_diphosphate + di-trans,poly-cis-Hexaprenyl diphosphate => Diphosphate, Pyrophosphate + di-trans,poly-cis-Heptaprenyl diphosphate  (chloroplast)
   Genes: ATBay_0_2G18720
   Note: Imported from aragem model, gpr from Uniprot

166. ditrans,tetracis-heptaprenyl-diphosphate:isopentenyl-diphosphate heptaprenylcistransferase (R08751_EXP_1)
   [PR0101] Isopentenyl_diphosphate + di-trans,poly-cis-Heptaprenyl diphosphate => Diphosphate, Pyrophosphate + di-trans,poly-cis-Octaprenyl diphosphate  (chloroplast)
   Genes: ATBay_0_2G18720
   Note: Imported from aragem model, gpr from Uniprot

167. ditrans,pentacis-octaprenyl-diphosphate:isopentenyl-diphosphate octaprenylcistransferase (R08752_EXP_1)
   [PR0101] Isopentenyl_diphosphate + di-trans,poly-cis-Octaprenyl diphosphate => Diphosphate, Pyrophosphate + di-trans,poly-cis-Nonaprenyl diphosphate  (chloroplast)
   Genes: ATBay_0_2G18720
   Note: Imported from aragem model, gpr from Uniprot

168. ditrans,hexacis-nonaprenyl-diphosphate:isopentenyl-diphosphate nonaprenylcistransferase (R08753_EXP_1)
   [PR0101] Isopentenyl_diphosphate + di-trans,poly-cis-Nonaprenyl diphosphate => Diphosphate, Pyrophosphate + di-trans,poly-cis-Decaprenyl diphosphate  (chloroplast)
   Genes: ATBay_0_2G18720
   Note: Imported from aragem model, gpr from Uniprot

169. ditrans,hexacis-nonaprenyl-diphosphate:isopentenyl-diphosphate nonaprenylcistransferase (R08753_EXP_2)
   [PR0101] Isopentenyl_diphosphate + di-trans,poly-cis-Nonaprenyl diphosphate => Diphosphate, Pyrophosphate + di-trans,poly-cis-Decaprenyl diphosphate  (chloroplast)
   Genes: ATBay_0_3G23630
   Note: Imported from aragem model, gpr from Uniprot

170. ditrans,hexacis-nonaprenyl-diphosphate:isopentenyl-diphosphate nonaprenylcistransferase (R08753_EXP_3)
   [PR0101] Isopentenyl_diphosphate + di-trans,poly-cis-Nonaprenyl diphosphate => Diphosphate, Pyrophosphate + di-trans,poly-cis-Decaprenyl diphosphate  (chloroplast)
   Genes: ATBay_0_3G23660
   Note: Imported from aragem model, gpr from Uniprot

171. ditrans,hexacis-nonaprenyl-diphosphate:isopentenyl-diphosphate nonaprenylcistransferase (R08753_EXP_4)
   [PR0101] Isopentenyl_diphosphate + di-trans,poly-cis-Nonaprenyl diphosphate => Diphosphate, Pyrophosphate + di-trans,poly-cis-Decaprenyl diphosphate  (chloroplast)
   Genes: ATBay_0_3G23680
   Note: Imported from aragem model, gpr from Uniprot

172. ditrans,hexacis-nonaprenyl-diphosphate:isopentenyl-diphosphate nonaprenylcistransferase (R08753_EXP_5)
   [PR0101] Isopentenyl_diphosphate + di-trans,poly-cis-Nonaprenyl diphosphate => Diphosphate, Pyrophosphate + di-trans,poly-cis-Decaprenyl diphosphate  (chloroplast)
   Genes: ATBay_0_3G38370
   Note: Imported from aragem model, gpr from Uniprot

173. ditrans,hexacis-nonaprenyl-diphosphate:isopentenyl-diphosphate nonaprenylcistransferase (R08753_EXP_6)
   [PR0101] Isopentenyl_diphosphate + di-trans,poly-cis-Nonaprenyl diphosphate => Diphosphate, Pyrophosphate + di-trans,poly-cis-Decaprenyl diphosphate  (chloroplast)
   Genes: ATBay_0_4G43810
   Note: Imported from aragem model, gpr from Uniprot

174. ditrans,pentacis-octaprenyl-diphosphate:isopentenyl-diphosphate octaprenylcistransferase (R08752_EXP_2)
   [PR0101] Isopentenyl_diphosphate + di-trans,poly-cis-Octaprenyl diphosphate => Diphosphate, Pyrophosphate + di-trans,poly-cis-Nonaprenyl diphosphate  (chloroplast)
   Genes: ATBay_0_3G23630
   Note: Imported from aragem model, gpr from Uniprot

175. ditrans,pentacis-octaprenyl-diphosphate:isopentenyl-diphosphate octaprenylcistransferase (R08752_EXP_3)
   [PR0101] Isopentenyl_diphosphate + di-trans,poly-cis-Octaprenyl diphosphate => Diphosphate, Pyrophosphate + di-trans,poly-cis-Nonaprenyl diphosphate  (chloroplast)
   Genes: ATBay_0_3G23660
   Note: Imported from aragem model, gpr from Uniprot

176. ditrans,pentacis-octaprenyl-diphosphate:isopentenyl-diphosphate octaprenylcistransferase (R08752_EXP_4)
   [PR0101] Isopentenyl_diphosphate + di-trans,poly-cis-Octaprenyl diphosphate => Diphosphate, Pyrophosphate + di-trans,poly-cis-Nonaprenyl diphosphate  (chloroplast)
   Genes: ATBay_0_3G23680
   Note: Imported from aragem model, gpr from Uniprot

177. ditrans,pentacis-octaprenyl-diphosphate:isopentenyl-diphosphate octaprenylcistransferase (R08752_EXP_5)
   [PR0101] Isopentenyl_diphosphate + di-trans,poly-cis-Octaprenyl diphosphate => Diphosphate, Pyrophosphate + di-trans,poly-cis-Nonaprenyl diphosphate  (chloroplast)
   Genes: ATBay_0_3G38370
   Note: Imported from aragem model, gpr from Uniprot

178. ditrans,pentacis-octaprenyl-diphosphate:isopentenyl-diphosphate octaprenylcistransferase (R08752_EXP_6)
   [PR0101] Isopentenyl_diphosphate + di-trans,poly-cis-Octaprenyl diphosphate => Diphosphate, Pyrophosphate + di-trans,poly-cis-Nonaprenyl diphosphate  (chloroplast)
   Genes: ATBay_0_4G43810
   Note: Imported from aragem model, gpr from Uniprot

179. ditrans,tetracis-heptaprenyl-diphosphate:isopentenyl-diphosphate heptaprenylcistransferase (R08751_EXP_2)
   [PR0101] Isopentenyl_diphosphate + di-trans,poly-cis-Heptaprenyl diphosphate => Diphosphate, Pyrophosphate + di-trans,poly-cis-Octaprenyl diphosphate  (chloroplast)
   Genes: ATBay_0_3G23630
   Note: Imported from aragem model, gpr from Uniprot

180. ditrans,tetracis-heptaprenyl-diphosphate:isopentenyl-diphosphate heptaprenylcistransferase (R08751_EXP_3)
   [PR0101] Isopentenyl_diphosphate + di-trans,poly-cis-Heptaprenyl diphosphate => Diphosphate, Pyrophosphate + di-trans,poly-cis-Octaprenyl diphosphate  (chloroplast)
   Genes: ATBay_0_3G23660
   Note: Imported from aragem model, gpr from Uniprot

181. ditrans,tetracis-heptaprenyl-diphosphate:isopentenyl-diphosphate heptaprenylcistransferase (R08751_EXP_4)
   [PR0101] Isopentenyl_diphosphate + di-trans,poly-cis-Heptaprenyl diphosphate => Diphosphate, Pyrophosphate + di-trans,poly-cis-Octaprenyl diphosphate  (chloroplast)
   Genes: ATBay_0_3G23680
   Note: Imported from aragem model, gpr from Uniprot

182. ditrans,tetracis-heptaprenyl-diphosphate:isopentenyl-diphosphate heptaprenylcistransferase (R08751_EXP_5)
   [PR0101] Isopentenyl_diphosphate + di-trans,poly-cis-Heptaprenyl diphosphate => Diphosphate, Pyrophosphate + di-trans,poly-cis-Octaprenyl diphosphate  (chloroplast)
   Genes: ATBay_0_3G38370
   Note: Imported from aragem model, gpr from Uniprot

183. ditrans,tetracis-heptaprenyl-diphosphate:isopentenyl-diphosphate heptaprenylcistransferase (R08751_EXP_6)
   [PR0101] Isopentenyl_diphosphate + di-trans,poly-cis-Heptaprenyl diphosphate => Diphosphate, Pyrophosphate + di-trans,poly-cis-Octaprenyl diphosphate  (chloroplast)
   Genes: ATBay_0_4G43810
   Note: Imported from aragem model, gpr from Uniprot

184. ditrans,tricis-hexaprenyl-diphosphate:isopentenyl-diphosphate hexaprenylcistransferase (R08750_EXP_2)
   [PR0101] Isopentenyl_diphosphate + di-trans,poly-cis-Hexaprenyl diphosphate => Diphosphate, Pyrophosphate + di-trans,poly-cis-Heptaprenyl diphosphate  (chloroplast)
   Genes: ATBay_0_3G23630
   Note: Imported from aragem model, gpr from Uniprot

185. ditrans,tricis-hexaprenyl-diphosphate:isopentenyl-diphosphate hexaprenylcistransferase (R08750_EXP_3)
   [PR0101] Isopentenyl_diphosphate + di-trans,poly-cis-Hexaprenyl diphosphate => Diphosphate, Pyrophosphate + di-trans,poly-cis-Heptaprenyl diphosphate  (chloroplast)
   Genes: ATBay_0_3G23660
   Note: Imported from aragem model, gpr from Uniprot

186. ditrans,tricis-hexaprenyl-diphosphate:isopentenyl-diphosphate hexaprenylcistransferase (R08750_EXP_4)
   [PR0101] Isopentenyl_diphosphate + di-trans,poly-cis-Hexaprenyl diphosphate => Diphosphate, Pyrophosphate + di-trans,poly-cis-Heptaprenyl diphosphate  (chloroplast)
   Genes: ATBay_0_3G23680
   Note: Imported from aragem model, gpr from Uniprot

187. ditrans,tricis-hexaprenyl-diphosphate:isopentenyl-diphosphate hexaprenylcistransferase (R08750_EXP_5)
   [PR0101] Isopentenyl_diphosphate + di-trans,poly-cis-Hexaprenyl diphosphate => Diphosphate, Pyrophosphate + di-trans,poly-cis-Heptaprenyl diphosphate  (chloroplast)
   Genes: ATBay_0_3G38370
   Note: Imported from aragem model, gpr from Uniprot

188. ditrans,tricis-hexaprenyl-diphosphate:isopentenyl-diphosphate hexaprenylcistransferase (R08750_EXP_6)
   [PR0101] Isopentenyl_diphosphate + di-trans,poly-cis-Hexaprenyl diphosphate => Diphosphate, Pyrophosphate + di-trans,poly-cis-Heptaprenyl diphosphate  (chloroplast)
   Genes: ATBay_0_4G43810
   Note: Imported from aragem model, gpr from Uniprot

189. ditrans,dicis-pentaprenyl-diphosphate:isopentenyl-diphosphate pentaprenylcistransferase (R08749_EXP_2)
   [PR0101] Isopentenyl_diphosphate + di-trans,poly-cis-Pentaprenyl diphosphate => Diphosphate, Pyrophosphate + di-trans,poly-cis-Hexaprenyl diphosphate  (chloroplast)
   Genes: ATBay_0_3G23630
   Note: Imported from aragem model, gpr from Uniprot

190. ditrans,dicis-pentaprenyl-diphosphate:isopentenyl-diphosphate pentaprenylcistransferase (R08749_EXP_3)
   [PR0101] Isopentenyl_diphosphate + di-trans,poly-cis-Pentaprenyl diphosphate => Diphosphate, Pyrophosphate + di-trans,poly-cis-Hexaprenyl diphosphate  (chloroplast)
   Genes: ATBay_0_3G23660
   Note: Imported from aragem model, gpr from Uniprot

191. ditrans,dicis-pentaprenyl-diphosphate:isopentenyl-diphosphate pentaprenylcistransferase (R08749_EXP_4)
   [PR0101] Isopentenyl_diphosphate + di-trans,poly-cis-Pentaprenyl diphosphate => Diphosphate, Pyrophosphate + di-trans,poly-cis-Hexaprenyl diphosphate  (chloroplast)
   Genes: ATBay_0_3G23680
   Note: Imported from aragem model, gpr from Uniprot

192. ditrans,dicis-pentaprenyl-diphosphate:isopentenyl-diphosphate pentaprenylcistransferase (R08749_EXP_5)
   [PR0101] Isopentenyl_diphosphate + di-trans,poly-cis-Pentaprenyl diphosphate => Diphosphate, Pyrophosphate + di-trans,poly-cis-Hexaprenyl diphosphate  (chloroplast)
   Genes: ATBay_0_3G38370
   Note: Imported from aragem model, gpr from Uniprot

193. ditrans,dicis-pentaprenyl-diphosphate:isopentenyl-diphosphate pentaprenylcistransferase (R08749_EXP_6)
   [PR0101] Isopentenyl_diphosphate + di-trans,poly-cis-Pentaprenyl diphosphate => Diphosphate, Pyrophosphate + di-trans,poly-cis-Hexaprenyl diphosphate  (chloroplast)
   Genes: ATBay_0_4G43810
   Note: Imported from aragem model, gpr from Uniprot

194. trans,trans,cis-geranylgeranyl-diphosphate:isopentenyl-diphosphate geranylgeranylcistransferase; (R08748_EXP_2)
   [PR0101] Isopentenyl_diphosphate + trans,trans,cis-Geranylgeranyl diphosphate => Diphosphate, Pyrophosphate + di-trans,poly-cis-Pentaprenyl diphosphate  (chloroplast)
   Genes: ATBay_0_3G23630
   Note: Imported from aragem model, gpr from Uniprot

195. trans,trans,cis-geranylgeranyl-diphosphate:isopentenyl-diphosphate geranylgeranylcistransferase; (R08748_EXP_3)
   [PR0101] Isopentenyl_diphosphate + trans,trans,cis-Geranylgeranyl diphosphate => Diphosphate, Pyrophosphate + di-trans,poly-cis-Pentaprenyl diphosphate  (chloroplast)
   Genes: ATBay_0_3G23660
   Note: Imported from aragem model, gpr from Uniprot

196. trans,trans,cis-geranylgeranyl-diphosphate:isopentenyl-diphosphate geranylgeranylcistransferase; (R08748_EXP_4)
   [PR0101] Isopentenyl_diphosphate + trans,trans,cis-Geranylgeranyl diphosphate => Diphosphate, Pyrophosphate + di-trans,poly-cis-Pentaprenyl diphosphate  (chloroplast)
   Genes: ATBay_0_3G23680
   Note: Imported from aragem model, gpr from Uniprot

197. trans,trans,cis-geranylgeranyl-diphosphate:isopentenyl-diphosphate geranylgeranylcistransferase; (R08748_EXP_5)
   [PR0101] Isopentenyl_diphosphate + trans,trans,cis-Geranylgeranyl diphosphate => Diphosphate, Pyrophosphate + di-trans,poly-cis-Pentaprenyl diphosphate  (chloroplast)
   Genes: ATBay_0_3G38370
   Note: Imported from aragem model, gpr from Uniprot

198. trans,trans,cis-geranylgeranyl-diphosphate:isopentenyl-diphosphate geranylgeranylcistransferase; (R08748_EXP_6)
   [PR0101] Isopentenyl_diphosphate + trans,trans,cis-Geranylgeranyl diphosphate => Diphosphate, Pyrophosphate + di-trans,poly-cis-Pentaprenyl diphosphate  (chloroplast)
   Genes: ATBay_0_4G43810
   Note: Imported from aragem model, gpr from Uniprot

199. 1-carboxyvinyl carboxyphosphonate phosphorylmutase (R08868_EXP_1)
   1-Carboxyvinyl carboxyphosphonate => Carboxyphosphonopyruvate  (chloroplast)
   Genes: ATBay_0_1G30020
   Note: Evidence and GPR from Uniprot or BRENDA

200. carboxyphosphonopyruvate carboxy-lyase (R08869_EXP_1)
   Carboxyphosphonopyruvate => 3-(Hydrohydroxyphosphoryl)pyruvate + CO2, carbon dioxide  (chloroplast)
   Genes: ATBay_0_1G30020
   Note: Evidence and GPR from Uniprot or BRENDA

201. carboxyphosphonopyruvate carboxy-lyase (R08869_EXP_2)
   Carboxyphosphonopyruvate => 3-(Hydrohydroxyphosphoryl)pyruvate + CO2, carbon dioxide  (chloroplast)
   Genes: ATBay_0_1G69470
   Note: Evidence and GPR from Uniprot or BRENDA

202. 1-carboxyvinyl carboxyphosphonate phosphorylmutase (R08868_EXP_2)
   1-Carboxyvinyl carboxyphosphonate => Carboxyphosphonopyruvate  (chloroplast)
   Genes: ATBay_0_1G69470
   Note: Evidence and GPR from Uniprot or BRENDA

203. L-lysine:NAD+ 6-oxidoreductase (deaminating) (R10054)
   Lysine + NAD+ => NADH + H+, proton + (S)-2,3,4,5-Tetrahydropyridine-2-carboxylate + Ammonia  (chloroplast)
   Note: Evidence and GPR from Uniprot or BRENDA

204. violaxanthin:ascorbate oxidoreductase (R10055)
   2 Ascorbate + Violaxanthin => 2 H2O, water + 2 Dehydroascorbate + Zeaxanthin  (chloroplast)
   Genes: ATBay_0_1G17460
   Note: Imported from aragem model, gpr from Uniprot

205. L-alanyl-D-glutamate epimerase (R10938)
   L-Alanyl-D-glutamate => L-Alanyl-L-glutamate  (chloroplast)
   Note: Evidence and GPR from Uniprot or BRENDA

206. R11946
   O2, oxygen + S-Sulfanylglutathione => S-Sulfinatoglutathione  (chloroplast)
   Note: Evidence and GPR from Uniprot or BRENDA

207. glutaredoxin:hydroperoxide oxidoreductase (R12571)
   Glutaredoxin + ROOH => H2O, water + ROH + Glutaredoxin disulfide  (chloroplast)
   Genes: ATBay_0_3G48810
   Note: Evidence and GPR from Uniprot or BRENDA

208. usage_prot_A0A1I9LMN9
   prot_pool => prot_A0A1I9LMN9  (chloroplast)
   Genes: At3g55870

209. usage_prot_B9DFU2
   prot_pool => prot_B9DFU2  (chloroplast)
   Genes: At2g26170

210. usage_prot_G00004
   prot_pool => prot_G00004  (chloroplast)
   Genes: ATBay_0_1G33310

211. usage_prot_G00005
   prot_pool => prot_G00005  (chloroplast)
   Genes: ATBay_0_1G31910

212. usage_prot_G00014
   prot_pool => prot_G00014  (chloroplast)
   Genes: ATBay_0_1G41150

213. usage_prot_G00019
   prot_pool => prot_G00019  (chloroplast)
   Genes: ATBay_0_1G60680

214. usage_prot_G00029
   prot_pool => prot_G00029  (chloroplast)
   Genes: ATBay_0_1G19830

215. usage_prot_G00030
   prot_pool => prot_G00030  (chloroplast)
   Genes: ATBay_0_1G46090

216. usage_prot_G00034
   prot_pool => prot_G00034  (chloroplast)
   Genes: ATBay_0_1G18770

217. usage_prot_G00035
   prot_pool => prot_G00035  (chloroplast)
   Genes: ATBay_0_1G44930

218. usage_prot_G00037
   prot_pool => prot_G00037  (chloroplast)
   Genes: ATBay_0_1G17420

219. usage_prot_G00044
   prot_pool => prot_G00044  (chloroplast)
   Genes: ATBay_0_1G46160

220. usage_prot_G00047
   prot_pool => prot_G00047  (chloroplast)
   Genes: ATBay_0_1G64670

221. usage_prot_G00048
   prot_pool => prot_G00048  (chloroplast)
   Genes: ATBay_0_1G71390

222. usage_prot_G00049
   prot_pool => prot_G00049  (chloroplast)
   Genes: ATBay_0_1G21920

223. usage_prot_G00050
   prot_pool => prot_G00050  (chloroplast)
   Genes: ATBay_0_1G52750

224. usage_prot_G00051
   prot_pool => prot_G00051  (chloroplast)
   Genes: ATBay_0_1G15090

225. usage_prot_G00054
   prot_pool => prot_G00054  (chloroplast)
   Genes: ATBay_0_1G25230

226. usage_prot_G00056
   prot_pool => prot_G00056  (chloroplast)
   Genes: ATBay_0_1G71400

227. usage_prot_G00058
   prot_pool => prot_G00058  (chloroplast)
   Genes: ATBay_0_1G60250

228. usage_prot_G00060
   prot_pool => prot_G00060  (chloroplast)
   Genes: ATBay_0_1G50140

229. usage_prot_G00062
   prot_pool => prot_G00062  (chloroplast)
   Genes: ATBay_0_1G72860

230. usage_prot_G00068
   prot_pool => prot_G00068  (chloroplast)
   Genes: ATBay_0_1G38110

231. usage_prot_G00079
   prot_pool => prot_G00079  (chloroplast)
   Genes: ATBay_0_1G22280

232. usage_prot_G00083
   prot_pool => prot_G00083  (chloroplast)
   Genes: ATBay_0_1G38790

233. usage_prot_G00085
   prot_pool => prot_G00085  (chloroplast)
   Genes: ATBay_0_1G49720

234. usage_prot_G00096
   prot_pool => prot_G00096  (chloroplast)
   Genes: ATBay_0_1G30770

235. usage_prot_G00097
   prot_pool => prot_G00097  (chloroplast)
   Genes: ATBay_0_1G15410

236. usage_prot_G00104
   prot_pool => prot_G00104  (chloroplast)
   Genes: ATBay_0_1G47940

237. usage_prot_G00105
   prot_pool => prot_G00105  (chloroplast)
   Genes: ATBay_0_1G51670

238. usage_prot_G00107
   prot_pool => prot_G00107  (chloroplast)
   Genes: ATBay_0_1G38940

239. usage_prot_G00108
   prot_pool => prot_G00108  (chloroplast)
   Genes: ATBay_0_1G36430

240. usage_prot_G00118
   prot_pool => prot_G00118  (chloroplast)
   Genes: ATBay_0_1G37080

241. usage_prot_G00119
   prot_pool => prot_G00119  (chloroplast)
   Genes: ATBay_0_1G32210

242. usage_prot_G00124
   prot_pool => prot_G00124  (chloroplast)
   Genes: ATBay_0_1G26770

243. usage_prot_G00125
   prot_pool => prot_G00125  (chloroplast)
   Genes: ATBay_0_1G41660

244. usage_prot_G00126
   prot_pool => prot_G00126  (chloroplast)
   Genes: ATBay_0_1G60090

245. usage_prot_G00132
   prot_pool => prot_G00132  (chloroplast)
   Genes: ATBay_0_1G66690

246. usage_prot_G00134
   prot_pool => prot_G00134  (chloroplast)
   Genes: ATBay_0_1G18710

247. usage_prot_G00138
   prot_pool => prot_G00138  (chloroplast)
   Genes: ATBay_0_1G30200

248. usage_prot_G00145
   prot_pool => prot_G00145  (chloroplast)
   Genes: ATBay_0_1G39540

249. usage_prot_G00148
   prot_pool => prot_G00148  (chloroplast)
   Genes: ATBay_0_1G33090

250. usage_prot_G00153
   prot_pool => prot_G00153  (chloroplast)
   Genes: ATBay_0_1G61210

251. usage_prot_G00157
   prot_pool => prot_G00157  (chloroplast)
   Genes: ATBay_0_1G38210

252. usage_prot_G00169
   prot_pool => prot_G00169  (chloroplast)
   Genes: ATBay_0_1G63610

253. usage_prot_G00172
   prot_pool => prot_G00172  (chloroplast)
   Genes: ATBay_0_1G30020

254. usage_prot_G00175
   prot_pool => prot_G00175  (chloroplast)
   Genes: ATBay_0_1G10080

255. usage_prot_G00177
   prot_pool => prot_G00177  (chloroplast)
   Genes: ATBay_0_1G70730

256. usage_prot_G00180
   prot_pool => prot_G00180  (chloroplast)
   Genes: ATBay_0_1G17460

257. usage_prot_G00187
   prot_pool => prot_G00187  (chloroplast)
   Genes: ATBay_0_1G55190

258. usage_prot_G00194
   prot_pool => prot_G00194  (chloroplast)
   Genes: ATBay_0_1G42230

259. usage_prot_G00196
   prot_pool => prot_G00196  (chloroplast)
   Genes: ATBay_0_1G15640

260. usage_prot_G00198
   prot_pool => prot_G00198  (chloroplast)
   Genes: ATBay_0_1G32730

261. usage_prot_G00201
   prot_pool => prot_G00201  (chloroplast)
   Genes: ATBay_0_1G27550

262. usage_prot_G00210
   prot_pool => prot_G00210  (chloroplast)
   Genes: ATBay_0_1G66680

263. usage_prot_G00213
   prot_pool => prot_G00213  (chloroplast)
   Genes: ATBay_0_1G51150

264. usage_prot_G00214
   prot_pool => prot_G00214  (chloroplast)
   Genes: ATBay_0_1G39170

265. usage_prot_G00216
   prot_pool => prot_G00216  (chloroplast)
   Genes: ATBay_0_1G61240

266. usage_prot_G00226
   prot_pool => prot_G00226  (chloroplast)
   Genes: ATBay_0_1G62710

267. usage_prot_G00227
   prot_pool => prot_G00227  (chloroplast)
   Genes: ATBay_0_1G54780

268. usage_prot_G00230
   prot_pool => prot_G00230  (chloroplast)
   Genes: ATBay_0_1G27690

269. usage_prot_G00231
   prot_pool => prot_G00231  (chloroplast)
   Genes: ATBay_0_1G69890

270. usage_prot_G00233
   prot_pool => prot_G00233  (chloroplast)
   Genes: ATBay_0_1G19700

271. usage_prot_G00235
   prot_pool => prot_G00235  (chloroplast)
   Genes: ATBay_0_1G55740

272. usage_prot_G00239
   prot_pool => prot_G00239  (chloroplast)
   Genes: ATBay_0_1G60530

273. usage_prot_G00241
   prot_pool => prot_G00241  (chloroplast)
   Genes: ATBay_0_1G67500

274. usage_prot_G00249
   prot_pool => prot_G00249  (chloroplast)
   Genes: ATBay_0_1G26070

275. usage_prot_G00251
   prot_pool => prot_G00251  (chloroplast)
   Genes: ATBay_0_1G38120

276. usage_prot_G00252
   prot_pool => prot_G00252  (chloroplast)
   Genes: ATBay_0_1G71840

277. usage_prot_G00256
   prot_pool => prot_G00256  (chloroplast)
   Genes: ATBay_0_1G72900

278. usage_prot_G00257
   prot_pool => prot_G00257  (chloroplast)
   Genes: ATBay_0_1G69470

279. usage_prot_G00258
   prot_pool => prot_G00258  (chloroplast)
   Genes: ATBay_0_1G40810

280. usage_prot_G00259
   prot_pool => prot_G00259  (chloroplast)
   Genes: ATBay_0_1G65260

281. usage_prot_G00263
   prot_pool => prot_G00263  (chloroplast)
   Genes: ATBay_0_1G62630

282. usage_prot_G00266
   prot_pool => prot_G00266  (chloroplast)
   Genes: ATBay_0_1G17400

283. usage_prot_G00268
   prot_pool => prot_G00268  (chloroplast)
   Genes: ATBay_0_1G36850

284. usage_prot_G00272
   prot_pool => prot_G00272  (chloroplast)
   Genes: ATBay_0_1G30990

285. usage_prot_G00275
   prot_pool => prot_G00275  (chloroplast)
   Genes: ATBay_0_1G38650

286. usage_prot_G00277
   prot_pool => prot_G00277  (chloroplast)
   Genes: ATBay_0_1G44940

287. usage_prot_G00287
   prot_pool => prot_G00287  (chloroplast)
   Genes: ATBay_0_1G59490

288. usage_prot_G00289
   prot_pool => prot_G00289  (chloroplast)
   Genes: ATBay_0_1G57080

289. usage_prot_G00294
   prot_pool => prot_G00294  (chloroplast)
   Genes: ATBay_0_1G28700

290. usage_prot_G00296
   prot_pool => prot_G00296  (chloroplast)
   Genes: ATBay_0_1G72680

291. usage_prot_G00297
   prot_pool => prot_G00297  (chloroplast)
   Genes: ATBay_0_1G57110

292. usage_prot_G00298
   prot_pool => prot_G00298  (chloroplast)
   Genes: ATBay_0_1G55180

293. usage_prot_G00303
   prot_pool => prot_G00303  (chloroplast)
   Genes: ATBay_0_1G41130

294. usage_prot_G00306
   prot_pool => prot_G00306  (chloroplast)
   Genes: ATBay_0_1G27460

295. usage_prot_G00309
   prot_pool => prot_G00309  (chloroplast)
   Genes: ATBay_0_1G26640

296. usage_prot_G00311
   prot_pool => prot_G00311  (chloroplast)
   Genes: ATBay_0_1G42810

297. usage_prot_G00316
   prot_pool => prot_G00316  (chloroplast)
   Genes: ATBay_0_1G67340

298. usage_prot_G00318
   prot_pool => prot_G00318  (chloroplast)
   Genes: ATBay_0_1G17280

299. usage_prot_G00321
   prot_pool => prot_G00321  (chloroplast)
   Genes: ATBay_0_1G70410

300. usage_prot_G00323
   prot_pool => prot_G00323  (chloroplast)
   Genes: ATBay_0_1G67130

301. usage_prot_G00325
   prot_pool => prot_G00325  (chloroplast)
   Genes: ATBay_0_1G58500

302. usage_prot_G00328
   prot_pool => prot_G00328  (chloroplast)
   Genes: ATBay_0_1G24640

303. usage_prot_G00338
   prot_pool => prot_G00338  (chloroplast)
   Genes: ATBay_0_1G17160

304. usage_prot_G00339
   prot_pool => prot_G00339  (chloroplast)
   Genes: ATBay_0_1G37300

305. usage_prot_G00341
   prot_pool => prot_G00341  (chloroplast)
   Genes: ATBay_0_1G49940

306. usage_prot_G00344
   prot_pool => prot_G00344  (chloroplast)
   Genes: ATBay_0_1G42540

307. usage_prot_G00345
   prot_pool => prot_G00345  (chloroplast)
   Genes: ATBay_0_1G39110

308. usage_prot_G00347
   prot_pool => prot_G00347  (chloroplast)
   Genes: ATBay_0_1G58110

309. usage_prot_G00354
   prot_pool => prot_G00354  (chloroplast)
   Genes: ATBay_0_1G38800

310. usage_prot_G00357
   prot_pool => prot_G00357  (chloroplast)
   Genes: ATBay_0_1G66930

311. usage_prot_G00362
   prot_pool => prot_G00362  (chloroplast)
   Genes: ATBay_0_1G67920

312. usage_prot_G00363
   prot_pool => prot_G00363  (chloroplast)
   Genes: ATBay_0_1G32810

313. usage_prot_G00364
   prot_pool => prot_G00364  (chloroplast)
   Genes: ATBay_0_1G27320

314. usage_prot_G00374
   prot_pool => prot_G00374  (chloroplast)
   Genes: ATBay_0_1G14530

315. usage_prot_G00375
   prot_pool => prot_G00375  (chloroplast)
   Genes: ATBay_0_1G52570

316. usage_prot_G00377
   prot_pool => prot_G00377  (chloroplast)
   Genes: ATBay_0_1G42830

317. usage_prot_G00382
   prot_pool => prot_G00382  (chloroplast)
   Genes: ATBay_0_1G12410

318. usage_prot_G00383
   prot_pool => prot_G00383  (chloroplast)
   Genes: ATBay_0_1G24930

319. usage_prot_G00398
   prot_pool => prot_G00398  (chloroplast)
   Genes: ATBay_0_1G65520

320. usage_prot_G00399
   prot_pool => prot_G00399  (chloroplast)
   Genes: ATBay_0_1G12540

321. usage_prot_G00400
   prot_pool => prot_G00400  (chloroplast)
   Genes: ATBay_0_1G12070

322. usage_prot_G00402
   prot_pool => prot_G00402  (chloroplast)
   Genes: ATBay_0_1G18300

323. usage_prot_G00405
   prot_pool => prot_G00405  (chloroplast)
   Genes: ATBay_0_1G17430

324. usage_prot_G00406
   prot_pool => prot_G00406  (chloroplast)
   Genes: ATBay_0_1G28510

325. usage_prot_G00411
   prot_pool => prot_G00411  (chloroplast)
   Genes: ATBay_0_1G38090

326. usage_prot_G00413
   prot_pool => prot_G00413  (chloroplast)
   Genes: ATBay_0_1G23090

327. usage_prot_G00415
   prot_pool => prot_G00415  (chloroplast)
   Genes: ATBay_0_2G27310

328. usage_prot_G00417
   prot_pool => prot_G00417  (chloroplast)
   Genes: ATBay_0_2G43840

329. usage_prot_G00424
   prot_pool => prot_G00424  (chloroplast)
   Genes: ATBay_0_2G37280

330. usage_prot_G00426
   prot_pool => prot_G00426  (chloroplast)
   Genes: ATBay_0_2G13860

331. usage_prot_G00429
   prot_pool => prot_G00429  (chloroplast)
   Genes: ATBay_0_2G16790

332. usage_prot_G00435
   prot_pool => prot_G00435  (chloroplast)
   Genes: ATBay_0_2G18720

333. usage_prot_G00441
   prot_pool => prot_G00441  (chloroplast)
   Genes: ATBay_0_2G43060

334. usage_prot_G00452
   prot_pool => prot_G00452  (chloroplast)
   Genes: ATBay_0_2G26170

335. usage_prot_G00459
   prot_pool => prot_G00459  (chloroplast)
   Genes: ATBay_0_2G15650

336. usage_prot_G00460
   prot_pool => prot_G00460  (chloroplast)
   Genes: ATBay_0_2G17770

337. usage_prot_G00463
   prot_pool => prot_G00463  (chloroplast)
   Genes: ATBay_0_2G29540

338. usage_prot_G00464
   prot_pool => prot_G00464  (chloroplast)
   Genes: ATBay_0_2G21140

339. usage_prot_G00465
   prot_pool => prot_G00465  (chloroplast)
   Genes: ATBay_0_2G29070

340. usage_prot_G00467
   prot_pool => prot_G00467  (chloroplast)
   Genes: ATBay_0_2G34350

341. usage_prot_G00471
   prot_pool => prot_G00471  (chloroplast)
   Genes: ATBay_0_2G17430

342. usage_prot_G00474
   prot_pool => prot_G00474  (chloroplast)
   Genes: ATBay_0_2G36940

343. usage_prot_G00477
   prot_pool => prot_G00477  (chloroplast)
   Genes: ATBay_0_2G20200

344. usage_prot_G00482
   prot_pool => prot_G00482  (chloroplast)
   Genes: ATBay_0_2G22690

345. usage_prot_G00486
   prot_pool => prot_G00486  (chloroplast)
   Genes: ATBay_0_2G39570

346. usage_prot_G00487
   prot_pool => prot_G00487  (chloroplast)
   Genes: ATBay_0_2G19020

347. usage_prot_G00492
   prot_pool => prot_G00492  (chloroplast)
   Genes: ATBay_0_2G10100

348. usage_prot_G00502
   prot_pool => prot_G00502  (chloroplast)
   Genes: ATBay_0_2G29910

349. usage_prot_G00517
   prot_pool => prot_G00517  (chloroplast)
   Genes: ATBay_0_2G38500

350. usage_prot_G00518
   prot_pool => prot_G00518  (chloroplast)
   Genes: ATBay_0_2G27640

351. usage_prot_G00520
   prot_pool => prot_G00520  (chloroplast)
   Genes: ATBay_0_2G28330

352. usage_prot_G00521
   prot_pool => prot_G00521  (chloroplast)
   Genes: ATBay_0_2G43370

353. usage_prot_G00529
   prot_pool => prot_G00529  (chloroplast)
   Genes: ATBay_0_2G22100

354. usage_prot_G00530
   prot_pool => prot_G00530  (chloroplast)
   Genes: ATBay_0_2G38320